Gut microbiome atlas model msp_1336: Aminoacyl-tRNA biosynthesis
Organism: Anaerococcus obesiensis == vaginalis (metagenomic species pangenome msp_1336)
18 reactions.
The model file names no subsystems; reactions are grouped by the subsystem or pathway that their identifiers have in BiGG, VMH, KEGG or MetaCyc, so a group may be only a fragment of its pathway.

1. L-Tyrosine:tRNA(Tyr) ligase (AMP-forming), EC 6.1.1.1
   ATP + H+ + L-Tyrosine + tRNA(Tyr) -> PPi + AMP + L-Tyrosyl-tRNA(Tyr)  (cytosol)

2. L-Alanine:tRNA(Ala) ligase (AMP-forming), EC 6.1.1.7
   ATP + L-Alanine + H+ + tRNA(Ala) -> PPi + AMP + L-Alanyl-tRNA  (cytosol)

3. L-Arginine:tRNA(Arg) ligase (AMP-forming), EC 6.1.1.19
   ATP + L-Arginine + H+ + tRNA(Arg) -> PPi + AMP + L-Arginyl-tRNA  (cytosol)

4. L-Asparagine:tRNA(Asn) ligase (AMP-forming), EC 6.1.1.22
   ATP + H+ + L-Asparagine + tRNA(Asn) -> PPi + AMP + Asn-tRNA(Asn)  (cytosol)

5. L-Cysteine:tRNA(Cys) ligase (AMP-forming), EC 6.1.1.16
   ATP + H+ + L-Cysteine + tRNA(Cys) -> PPi + AMP + L-Cysteinyl-tRNA(Cys)  (cytosol)

6. L-Glutamine:tRNA(Gln) ligase (AMP-forming), EC 6.1.1.18
   ATP + L-Glutamine + H+ + tRNA(Gln) -> PPi + AMP + Gln-tRNA(Gln)  (cytosol)

7. Glycine:tRNA(Gly) ligase (AMP-forming), EC 6.1.1.14
   ATP + Glycine + H+ + tRNA(Gly) -> PPi + AMP + Glycyl-tRNA(Gly)  (cytosol)

8. L-Histidine:tRNA(His) ligase (AMP-forming), EC 6.1.1.21
   ATP + H+ + L-Histidine + tRNA(His) -> PPi + AMP + L-Histidyl-tRNA(His)  (cytosol)

9. L-Isoleucine:tRNA(Ile) ligase (AMP-forming), EC 6.1.1.5
   ATP + H+ + L-Isoleucine + tRNA(Ile) -> PPi + AMP + L-Isoleucyl-tRNA(Ile)  (cytosol)

10. L-Leucine:tRNA(Leu) ligase (AMP-forming), EC 6.1.1.4
   ATP + H+ + L-Leucine + tRNA(Leu) -> PPi + AMP + L-Leucyl-tRNA  (cytosol)

11. L-Methionine:tRNAMet ligase (AMP-forming), EC 6.1.1.10
   ATP + L-Methionine + H+ + tRNA(Met) -> PPi + AMP + L-Methionyl-tRNA  (cytosol)

12. L-Phenylalanine:tRNA(Ala) ligase (AMP-forming), EC 6.1.1.20
   ATP + L-Phenylalanine + H+ + tRNA(Phe) -> PPi + AMP + L-Phenylalanyl-tRNA(Phe)  (cytosol)

13. L-Proline:tRNA(Pro) ligase (AMP-forming), EC 6.1.1.15
   ATP + H+ + L-Proline + tRNA(Pro) -> PPi + AMP + L-Prolyl-tRNA(Pro)  (cytosol)

14. L-Serine:tRNA(Ser) ligase (AMP-forming), EC 6.1.1.11
   ATP + L-Serine + tRNA(Ser) -> PPi + AMP + L-Seryl-tRNA(Ser)  (cytosol)

15. L-Threonine:tRNA(Thr) ligase (AMP-forming), EC 6.1.1.3
   ATP + L-Threonine + tRNA(Thr) -> PPi + AMP + L-Threonyl-tRNA(Thr)  (cytosol)

16. L-Tryptophan -tRNA(Trp) ligase (AMP-forming), EC 6.1.1.2
   ATP + L-Tryptophan + H+ + tRNA(Trp) -> PPi + AMP + L-Tryptophanyl-tRNA(Trp)  (cytosol)

17. L-Valine:tRNAVal ligase (AMP-forming), EC 6.1.1.9
   ATP + H+ + L-Valine + tRNA(Val) -> PPi + AMP + L-Valyl-tRNA(Val)  (cytosol)

18. L-Aspartate:tRNA(Asp) ligase (AMP-forming), EC 6.1.1.12, 6.1.1.23
   ATP + L-Aspartate + H+ + tRNA(Asp) -> PPi + AMP + L-Aspartyl-tRNA(Asp)  (cytosol)